Reactions with no subsystem in Bacillus persicus B48 IBRC M 10115 DSM 25386 CECT 8001
Subsystem of EMBL GEMs Bacillus persicus B48 IBRC M 10115 DSM 25386 CECT 8001, a genome-scale metabolic model of Bacillus persicus B48 IBRC M 10115 DSM 25386 CECT 8001. It holds 20 reactions and 19 genes.

1. Alcohol dehydrogenase (propanol), EC 1.1.1.202
   Nicotinamide adenine dinucleotide + 1-Propanol <=> H+ + Nicotinamide adenine dinucleotide - reduced + Propanal  (cytosol)
   Genes: WP_090740901.1 or WP_090747393.1

2. Cysteine transaminase irreversible, EC 2.6.1.3
   L-Glutamate + Mercaptopyruvate => 2-Oxoglutarate + L-Cysteine  (cytosol)

3. SCYSSL
   2 Reduced glutathione + S-Sulfo-L-cysteine <=> L-Cysteine + Oxidized glutathione + H+ + Sulfite  (cytosol)

4. O succinylhomoserine lyase  L cysteine
   L-Cysteine + O-Succinyl-L-homoserine => H+ + Succinate + L Cystathionine  (cytosol)
   Genes: WP_090740191.1

5. Cystathionine b lyase
   H2O + L Cystathionine => L-Homocysteine + Ammonium + Pyruvate  (cytosol)
   Genes: WP_090740189.1

6. Biomass reaction
   0.000215957 10-Formyltetrahydrofolate + 0.497466 L-Alanine + 0.000215957 S-Adenosyl-L-methionine + 0.286451 L-Arginine + 0.233442 L-Asparagine + 0.233442 L-Aspartate + 52.4155 ATP + 0.00504062 Calcium + 0.00504062 Chloride + 0.000557809 Coenzyme A + 9.68419e-05 Co2+ + 0.129292 CTP + 0.000686609 Cu2+ + 0.0886878 L-Cysteine + 0.0253397 DATP + 0.0261638 DCTP + 0.0261638 DGTP + 0.0253397 DTTP + 0.000215957 Flavin adenine dinucleotide oxidized + 0.00650293 Fe2+ + 0.00756142 Fe3+ + 0.254849 L-Glutamine + 0.254849 L-Glutamate + 0.59329 Glycine + 0.208303 GTP + 47.0666 H2O + 0.0917461 L-Histidine + 0.281354 L-Isoleucine + 0.189029 Potassium + 0.436303 L-Leucine + 0.332324 L-Lysine + 0.148832 L-Methionine + 0.00840103 Magnesium + 0.000215957 5,10-Methylenetetrahydrofolate + 0.000669178 Mn2+ + 9.68419e-05 Menaquinol 8 + 0.00177318 Nicotinamide adenine dinucleotide + 0.000432883 Nicotinamide adenine dinucleotide phosphate + 0.179414 L-Phenylalanine + 0.214074 L-Proline + 0.000215957 Pyridoxal 5'-phosphate + 0.000215957 Riboflavin + 0.208977 L-Serine + 0.004201 Sulfate + 0.000215957 5,6,7,8-Tetrahydrofolate + 0.000215957 Thiamine diphosphate + 0.245675 L-Threonine + 0.0550478 L-Tryptophan + 0.133541 L-Tyrosine + 0.0968419 Undecaprenyl-diphospho-N-acetylmuramoyl-(N-acetylglucosamine)-L-ala-D-glu-meso-2,6-diaminopimeloyl-D-ala-D-ala + 0.139553 UTP + 0.409798 L-Valine + 0.000330231 Zinc => 52.2462 ADP + 52.2462 H+ + 52.242 Phosphate + 0.749462 Diphosphate  (cytosol)

7. 3 hydroxyacyl CoA dehydratase  3 hydroxydodecanoyl CoA
   (S)-3-Hydroxydodecanoyl-CoA <=> H2O + Trans Dodec 2 enoyl CoA  (cytosol)
   Genes: WP_090741477.1 or WP_090747038.1

8. NAD(P)H-flavin oxidoreductase, EC 1.5.1.39
   Reduced FMN + Nicotinamide adenine dinucleotide phosphate => FMN + H+ + Nicotinamide adenine dinucleotide phosphate - reduced  (cytosol)
   Genes: WP_090745907.1

9. Glutaredoxin reductase, EC 1.8.4.2
   Glutaredoxin (oxidized) + 2 Reduced glutathione => Glutaredoxin (reduced) + Oxidized glutathione  (cytosol)
   Genes: WP_090742725.1

10. Glutathione peroxidase
   Oxidized glutathione + 2 H2O <=> 2 Reduced glutathione + Hydrogen peroxide  (extracellular space)
   Genes: WP_090742649.1

11. 3 hydroxyacyl CoA dehydrogenase  acetoacetyl CoA
   Acetoacetyl-CoA + H+ + Nicotinamide adenine dinucleotide - reduced <=> Nicotinamide adenine dinucleotide + S 3 Hydroxybutyryl CoA  (cytosol)
   Genes: WP_090743531.1 or WP_090748613.1

12. 3 hydroxyacyl CoA dehydratase  3 hydroxybutanoyl CoA
   S 3 Hydroxybutyryl CoA <=> Crotonoyl-CoA + H2O  (cytosol)
   Genes: WP_090741477.1 or WP_090747038.1

13. Hydroxymethylglutaryl CoA synthase (ir), EC 2.3.3.10
   Acetoacetyl-CoA + Acetyl-CoA + H2O => Coenzyme A + H+ + Hydroxymethylglutaryl CoA  (cytosol)

14. IMP cyclohydrolase, EC 3.5.4.10
   5-Formamido-1-(5-phospho-D-ribosyl)imidazole-4-carboxamide => H2O + IMP  (cytosol)
   Genes: WP_090745029.1

15. Methylmalonate semialdehyde dehydrogenase
   Coenzyme A + Nicotinamide adenine dinucleotide + 2R 2 Methyl 3 oxopropanoate => CO2 + Nicotinamide adenine dinucleotide - reduced + Propanoyl-CoA  (cytosol)
   Genes: WP_090740268.1

16. Nicotinate phosphoribosyltransferase
   Nicotinate D-ribonucleotide + Diphosphate <=> H+ + Nicotinate + 5-Phospho-alpha-D-ribose 1-diphosphate  (cytosol)
   Genes: WP_090745082.1

17. Phosphoglycerate kinase
   3-Phospho-D-glyceroyl phosphate + ADP <=> 3-Phospho-D-glycerate + ATP  (cytosol)
   Genes: WP_090743221.1

18. Phosphoglycerate mutase, EC 5.4.2.12
   3-Phospho-D-glycerate <=> D-Glycerate 2-phosphate  (cytosol)
   Genes: WP_090740636.1 or WP_090743215.1

19. Acetaldehyde:ferredoxin oxidoreductase
   Acetaldehyde + H2O + Ferredoxin (oxidized form 4:2) => Acetate + 3 H+ + Ferredoxin (reduced form 4:2)  (cytosol)
   Genes: WP_090743174.1

20. Ferredoxin : nadp reductase
   H+ + Nicotinamide adenine dinucleotide - reduced + 2 Nicotinamide adenine dinucleotide phosphate + Ferredoxin (reduced form 4:2) => Nicotinamide adenine dinucleotide + 2 Nicotinamide adenine dinucleotide phosphate - reduced + Ferredoxin (oxidized form 4:2)  (cytosol)
   Genes: WP_090743614.1